One subsystem of RAW264_7_v3 (chebaleksandr/MACROPHAGE_BI_2018), a genome-scale metabolic model of Mus musculus: 18 reactions and 16 genes.

- L-Arginine + H2O → Ornithine + Urea in the cytoplasm. Arginase (EC 3.5.3.1), encoded by Arg1.
- L-Arginine + Glycine ⇌ Guanidinoacetate + Ornithine in the cytoplasm. Glycine amidinotransferase (c) (EC 2.1.4.1), encoded by Gatm.
- S-Adenosyl-L-methionine + Guanidinoacetate ⇌ S-Adenosyl-L-homocysteine + Creatine + H+ in the cytoplasm. Guanidinoacetate N-methyltransferase (c) (EC 2.1.1.2), encoded by (Gamt) or (Gamt).
- ATP + Creatine ⇌ ADP + Phosphocreatine in the cytoplasm. ATP Creatine kinase (c) (EC 2.7.3.2), encoded by (Ckb) or (Ckm) and (Ckb) or (Ckm).
- Creatine [cytoplasm] → Creatine [mitochondrion]. Creatine transport to/from mitochondria via diffusion, no gene assigned.
- ATP + Creatine ⇌ ADP + Phosphocreatine in the mitochondrion. ATP Creatine kinase (EC 2.7.3.2), encoded by (S0001) or (Ckmt2).
- Phosphocreatine [mitochondrion] → Phosphocreatine [cytoplasm]. Phosphocreatine transport to/from mitochondria via diffusion, no gene assigned.
- H+ + Ornithine → CO2 + Putrescine in the cytoplasm. Ornithine Decarboxylase (EC 4.1.1.17), encoded by Odc1.
- S-Adenosylmethioninamine + Putrescine → 5-Methylthioadenosine + H+ + Spermidine in the cytoplasm. Spermidine synthase (EC 2.5.1.16), encoded by Srm.
- Urea [cytoplasm] ⇌ Urea [mitochondrion]. Urea transport via diffusion, encoded by Aqp9.
- L-Arginine + H2O → Ornithine + Urea in the mitochondrion. Arginase (m) (EC 3.5.3.1), encoded by Arg2.
- 2-Oxoglutarate + Ornithine ⇌ L-Glutamate 5-semialdehyde + L-Glutamate in the mitochondrion. L-Ornithine:2-oxo-acid aminotransferase (EC 2.6.1.13), encoded by Oat.
- ATP + L-Glutamate → ADP + L-Glutamate 5-phosphate in the mitochondrion. Glutamate 5-kinase (m) (EC 2.7.2.11), encoded by Aldh18a1.
- L-Glutamate 5-phosphate + H+ + NADPH → L-Glutamate 5-semialdehyde + NADP+ + Phosphate in the mitochondrion. Glutamate-5-semialdehyde dehydrogenase, mitochondria (EC 1.2.1.41), encoded by Aldh18a1.
- CO2 + H2O ⇌ H+ + Bicarbonate in the mitochondrion. HCO3 equilibration reaction (EC 4.2.1.1), no gene assigned.
- 1-Pyrroline-5-carboxylate + 2 H+ + NADPH → NADP+ + L-Proline in the cytoplasm. Pyrroline-5-carboxylate reductase (EC 1.5.1.2), encoded by (Pycr2) or (Pycr3).
- 1-Pyrroline-5-carboxylate + 2 H+ + NADH → NAD+ + L-Proline in the cytoplasm. Pyrroline-5-carboxylate reductase(nadh) (EC 1.5.1.2, 1.5.99.8), encoded by (Pycr2) or (Pycr3).
- FAD + Sarcosine + 5;6;7;8-Tetrahydrofolate → FADH2 + Glycine + 5;10-Methylenetetrahydrofolate in the mitochondrion. Sarcosine dehydrogenase (m), encoded by Sardh.

Genes: Arg1, Arg2, S0001, Ckmt2, Ckb, Ckm, Aldh18a1, Gamt, Gatm, Odc1, Oat, Pycr2, Pycr3, Sardh, Srm, Aqp9

Subsystem: Urea cycle/amino group metabolism